Cardiolipin Biosynthesis CL(14:1(9Z)/14:1(11Z)/16:1(11Z)/22:1(11Z)) (SMP0009577, PW010435)

Organism: Saccharomyces cerevisiae
Category: Metabolic

Description:
The biosynthesis of cardiolipin (CL) begins in the endoplasmic reticulum. Glycerone phosphate interacts with an NADPH resulting in the release of NADP and glycerol 3-phosphate. Glycerol 3-phosphate reacts with glycerol-3-phosphate O-acyltransferase resulting in the release of 1-acyl-sn-glycerol 3-phosphate (lysophosphatidic acid or LysoPA). The resulting compound reacts with an acyl-CoA via lysophosphatidate acyltransferase, resulting in the release of a phosphatidic acid (PA or 1,2-diacyl-sn-glycerol 3-phosphate). Phosphatidic acid is transported to the mitochondrial outer membrane. Once in, it gets transported into the mitochondrial inner membrane. The phosphatidic acid reacts with cytidine triphosphate through a phosphatidate cytidyltransferase resulting in the release of a CDP-diacylglycerol (CDP-DG). The resulting compound reacts with a glycerol 3-phosphate through a CDP-diacylglycerol-glycerol-3-phosphate 3-phosphatidyltransferase resulting in the release of cytidine monophosphate and phosphatidylglycerophosphate (PGP). PGP reacts with phosphatidylglycerophosphatase GEP4 resulting in the release of phosphatidylglycerol (PG). PG reacts with a CDP-DG through a cardiolipin synthase resulting in the release of CL and cytidine monophosphate. Cardiolipin remodelling begins with the removal of an acyl chain to form 1-monolysocardiolipin (1-MLCL) via the lipase Cld1p. This is followed by the enzyme Taz1p transferring an acyl chain from a phospholipid (e.g. phosphatidylcholine) to reform cardiolipin.

Reactions:
1. Hydrogen Ion + Glycerone phosphate + NADPH => NADP + Glycerol 3-phosphate
2. (2E)-Hexadecenoyl-CoA + Glycerol 3-phosphate => Coenzyme A + 1-palmitoylglycerol 3-phosphate; catalysed by Glycerol-3-phosphate O-acyltransferase (GPT2, SCT1)
3. Palmityl-CoA + 1-palmitoylglycerol 3-phosphate => Coenzyme A + PA(14:1(9Z)/14:1(11Z)); catalysed by oleoyl-CoA: lysophosphatidate acyltransferase (LOA1, ALE1, TGL4, SLC1, TGL5)
4. Transport: PA(14:1(9Z)/14:1(11Z)) [Endoplasmic Reticulum] => PA(14:1(9Z)/14:1(11Z)) [Mitochondrial Outer Membrane]; transporter: ERMES COMPLEX (MMM1, MDM12, MDM10, MDM34)
5. Transport: PA(14:1(9Z)/14:1(11Z)) [Mitochondrial Outer Membrane] => PA(14:1(9Z)/14:1(11Z)) [Inner Membrane]; transporter: Ups1/Mdm35p heterodimer (UPS1, MDM35)
6. Cytidine triphosphate + Hydrogen Ion + PA(14:1(9Z)/14:1(11Z)) => CDP-DG(14:1(9Z)/14:1(11Z)) + Pyrophosphate; catalysed by Phosphatidate cytidylyltransferase (CDS1, TAM41); EC 2.7.7.41
7. CDP-DG(14:1(9Z)/14:1(11Z)) + Glycerol 3-phosphate => Cytidine monophosphate + PGP(16:0/16:0) + Hydrogen Ion; catalysed by CDP-diacylglycerol--glycerol-3-phosphate 3-phosphatidyltransferase (PGS1); EC 2.7.8.5
8. Water + PGP(16:0/16:0) => PG(16:0/16:0) + Phosphate; catalysed by Phosphatidylglycerophosphatase GEP4, mitochondrial (GEP4); EC 3.1.3.27
9. PG(16:0/16:0) + CDP-DG(16:0/16:0) => Cytidine monophosphate + Hydrogen Ion + CL(14:1(9Z)/14:1(11Z)/16:1(11Z)/22:1(11Z)); catalysed by Cardiolipin synthase (CMP-forming) (CRD1); EC 2.7.8.41
10. CL(14:1(9Z)/14:1(11Z)/16:1(11Z)/22:1(11Z)) => CL(14:1(9Z)/14:1(11Z)/16:1(11Z)/22:1(11Z)) (the change is not specified)
11. CL(14:1(9Z)/14:1(11Z)/16:1(11Z)/22:1(11Z)) => 1-MLCL(0:0/16:0/16:0/16:0); catalysed by lipase Cldp1 (CENPK1137D_3078)
12. 1-MLCL(0:0/16:0/16:0/16:0) => 2-MLCL(16:0/16:0/16:0/0:0)
13. 2-MLCL(16:0/16:0/16:0/0:0) => 2-MLCL(16:0/16:0/16:0/0:0) (the change is not specified)
14. 2-MLCL(16:0/16:0/16:0/0:0) => CL(14:1(9Z)/14:1(11Z)/16:1(11Z)/22:1(11Z)); catalysed by transacylase Taz1p (CENPK1137D_1833)

Proteins:
Glycerol-3-phosphate O-acyltransferase 2 (GPT2, P36148); Glycerol-3-phosphate O-acyltransferase 1 (SCT1, P32784); acyl-CoA:lyso-phospholipid acyltransferase (ALE1, Q08548); Probable 1-acyl-sn-glycerol-3-phosphate acyltransferase (SLC1, P33333); Lipase 4 (TGL4, P36165); Lysophosphatidic acid:oleoyl-CoA acyltransferase 1 (LOA1, Q06508); Lipase 5 (TGL5, Q12043); CDP-diacylglycerol--glycerol-3-phosphate 3-phosphatidyltransferase (PGS1, P25578); Phosphatidate cytidylyltransferase, mitochondrial (TAM41, P53230); Phosphatidylglycerophosphatase GEP4, mitochondrial (GEP4, P38812); Protein UPS1, mitochondrial (UPS1, Q05776); Mitochondrial distribution and morphology protein 34 (MDM34, P53083); Phosphatidate cytidylyltransferase (CDS1, P38221); Mitochondrial distribution and morphology protein 35 (MDM35, O60200); Maintenance of mitochondrial morphology protein 1 (MMM1, P41800); Mitochondrial distribution and morphology protein 10 (MDM10, P18409); Mitochondrial distribution and morphology protein 12 (MDM12, Q92328); Cardiolipin synthase (CMP-forming) (CRD1, Q07560); lipase Cldp1 (CENPK1137D_3078, N1P9W4); transacylase Taz1p (CENPK1137D_1833, N1NWI7)

Metabolites:
(2E)-Hexadecenoyl-CoA; 1-MLCL(0:0/16:0/16:0/16:0); 1-palmitoylglycerol 3-phosphate; 2-MLCL(16:0/16:0/16:0/0:0); CDP-DG(14:1(9Z)/14:1(11Z)); CDP-DG(16:0/16:0); CL(14:1(9Z)/14:1(11Z)/16:1(11Z)/22:1(11Z)); Coenzyme A; Cytidine monophosphate; Cytidine triphosphate; Glycerol 3-phosphate; Glycerone phosphate; Hydrogen Ion; NADP; NADPH; PA(14:1(9Z)/14:1(11Z)); PG(16:0/16:0); PGP(16:0/16:0); Palmityl-CoA; Phosphate; Pyrophosphate; Water